A KEGG organism pathway
Organism: Colias croceus (clouded yellow) (Eukaryotes > Animals > Insects > Lepidoptera)
The steps and any description are KEGG's general ones. This genome's genes are matched to them by orthology.

Reaction sequence 1:
Step 1: D-Fructose 6-phosphate => D-Glucosamine 6-phosphate. L-Glutamine + D-Fructose 6-phosphate <=> L-Glutamate + D-Glucosamine 6-phosphate (R00768, EC 2.6.1.16). Catalysed by glutamine---fructose-6-phosphate transaminase (isomerizing): 123705585.
Step 2: D-Glucosamine 6-phosphate => N-Acetyl-D-glucosamine 6-phosphate. Acetyl-CoA + D-Glucosamine 6-phosphate <=> CoA + N-Acetyl-D-glucosamine 6-phosphate (R02058, EC 2.3.1.4). Catalysed by glucosamine-phosphate N-acetyltransferase: Gnpnat (123699905).
Step 3: N-Acetyl-D-glucosamine 6-phosphate <=> N-Acetyl-alpha-D-glucosamine 1-phosphate (R08193, EC 5.4.2.3). Catalysed by phosphoacetylglucosamine mutase: nst (123702979).
Step 4: N-Acetyl-alpha-D-glucosamine 1-phosphate => UDP-N-acetyl-alpha-D-glucosamine. UTP + N-Acetyl-alpha-D-glucosamine 1-phosphate <=> Diphosphate + UDP-N-acetyl-alpha-D-glucosamine (R00416, EC 2.7.7.23). Catalysed by UDP-N-acetylglucosamine/UDP-N-acetylgalactosamine diphosphorylase: mmy (123704768).

Reaction sequence 2:
Step 1: alpha-D-Glucose => alpha-D-Glucose 6-phosphate. ATP + alpha-D-Glucose <=> ADP + alpha-D-Glucose 6-phosphate (R01786, EC 2.7.1.1). Catalysed by hexokinase: Hex-A (123696913), 123703521.
Step 2: alpha-D-Glucose 6-phosphate => D-Glucose 1-phosphate. D-Glucose 1-phosphate <=> alpha-D-Glucose 6-phosphate (R00959, EC 5.4.2.2). Catalysed by phosphoglucomutase: Pgm1 (123697826); phosphoglucomutase / phosphopentomutase: Pgm2a (123693555).
Step 3: D-Glucose 1-phosphate => UDP-glucose. UTP + D-Glucose 1-phosphate <=> Diphosphate + UDP-glucose (R00289, EC 2.7.7.9). Catalysed by UTP--glucose-1-phosphate uridylyltransferase: UGP (123700688).

Reaction sequence 3:
Step 1: D-Mannose => D-Mannose 6-phosphate. ATP + D-Mannose <=> ADP + D-Mannose 6-phosphate (R01326, EC 2.7.1.1). Catalysed by hexokinase: Hex-A, 123703521.
Step 2: D-Mannose 6-phosphate <=> D-Mannose 1-phosphate (R01818, EC 5.4.2.8). Catalysed by phosphomannomutase: Pmm2 (123695892).
Step 3: D-Mannose 1-phosphate => GDP-mannose. GTP + D-Mannose 1-phosphate <=> Diphosphate + GDP-mannose (R00885, EC 2.7.7.13). Catalysed by mannose-1-phosphate guanylyltransferase: Gmppb (123700884), Gmppa (123701652).

Reaction sequence 4:
Step 1: alpha-D-Galactose => alpha-D-Galactose 1-phosphate. ATP + alpha-D-Galactose <=> ADP + alpha-D-Galactose 1-phosphate (R01092, EC 2.7.1.6). Catalysed by galactokinase: 123695762.
Step 2: alpha-D-Galactose 1-phosphate => UDP-alpha-D-galactose. UDP-glucose + alpha-D-Galactose 1-phosphate <=> D-Glucose 1-phosphate + UDP-alpha-D-galactose (R00955, EC 2.7.7.12). Catalysed by UDPglucose--hexose-1-phosphate uridylyltransferase: Galt (123704682).

Reaction sequence 5:
Step 1: GDP-mannose => GDP-4-dehydro-6-deoxy-D-mannose. GDP-mannose <=> GDP-4-dehydro-6-deoxy-D-mannose + H2O (R00888, EC 4.2.1.47). Catalysed by GDPmannose 4,6-dehydratase: Gmd (123697503).
Step 2: GDP-4-dehydro-6-deoxy-D-mannose => GDP-L-fucose. GDP-L-fucose + NADP+ <=> GDP-4-dehydro-6-deoxy-D-mannose + NADPH + H+ (R05692, EC 1.1.1.271). Catalysed by GDP-L-fucose synthase: Gmer (123695140).

Reaction sequence 6 (genes listed for only part of it):
Step 1: UDP-glucose => UDP-glucuronate. UDP-glucose + H2O + 2 NAD+ <=> UDP-glucuronate + 2 NADH + 2 H+ (R00286, EC 1.1.1.22). Catalysed by UDPglucose 6-dehydrogenase: sgl (123702472).
Step 2: UDP-glucuronate => UDP-D-xylose. UDP-glucuronate <=> UDP-D-xylose + CO2 (R01384, EC 4.1.1.35). Catalysed by UDP-glucuronate decarboxylase: Uxs (123700189).
Step 3: UDP-D-xylose <=> UDP-L-arabinose. Reaction R01473. No gene is listed for this step.

Further reactions:
N-Acetyl-D-mannosamine 6-phosphate => N-Acetylneuraminate 9-phosphate. N-Acetylneuraminate 9-phosphate + Orthophosphate <=> N-Acetyl-D-mannosamine 6-phosphate + Phosphoenolpyruvate + H2O (R04435, EC 2.5.1.56, 2.5.1.57). Catalysed by sialic acid synthase: NANS (123693416).
N-Acetylneuraminate 9-phosphate => N-Acetylneuraminate. N-Acetylneuraminate 9-phosphate + H2O <=> N-Acetylneuraminate + Orthophosphate (R01805, EC 3.1.3.29). Catalysed by N-acylneuraminate-9-phosphatase: 123699995.
D-Fructose 6-phosphate <=> D-Mannose 6-phosphate. D-Mannose 6-phosphate <=> D-Fructose 6-phosphate (R00772, EC 5.3.1.8). Catalysed by mannose-6-phosphate isomerase: Mpi (123694897).
N-Acetyl-alpha-D-galactosamine 1-phosphate => UDP-N-acetyl-D-galactosamine. UTP + N-Acetyl-alpha-D-galactosamine 1-phosphate <=> Diphosphate + UDP-N-acetyl-D-galactosamine (R10183, EC 2.7.7.83). Catalysed by UDP-N-acetylglucosamine/UDP-N-acetylgalactosamine diphosphorylase: mmy.
D-Mannose 6-phosphate => 3-Deoxy-D-glycero-D-galacto-non-2-ulopyranosonate 9-phosphate. Phosphoenolpyruvate + D-Mannose 6-phosphate + H2O <=> 3-Deoxy-D-glycero-D-galacto-non-2-ulopyranosonate 9-phosphate + Orthophosphate (R11439, EC 2.5.1.132). Catalysed by sialic acid synthase: NANS.
myo-Inositol => D-Glucuronate. myo-Inositol + Oxygen <=> D-Glucuronate + H2O (R01184, EC 1.13.99.1). Catalysed by inositol oxygenase: 123700459, 123700527, 123705471.
N-Acetyl-D-glucosamine => N-Acetyl-D-glucosamine 6-phosphate. ATP + N-Acetyl-D-glucosamine <=> ADP + N-Acetyl-D-glucosamine 6-phosphate (R01201, EC 2.7.1.59). Catalysed by N-acetylglucosamine kinase: 123702727.
UDP-glucose <=> UDP-alpha-D-galactose (R00291, EC 5.1.3.2). Catalysed by UDP-glucose 4-epimerase: 123699390, Gale (123701928).
alpha-D-Glucose 6-phosphate <=> D-Fructose 6-phosphate (R13199, EC 5.3.1.9). Catalysed by glucose-6-phosphate isomerase: Pgi (123701660).
D-Fructose => D-Fructose 6-phosphate. ATP + D-Fructose <=> ADP + D-Fructose 6-phosphate (R00760, EC 2.7.1.1). Catalysed by hexokinase: Hex-A, 123703521.
D-Glucosamine => D-Glucosamine 6-phosphate. ATP + D-Glucosamine <=> ADP + D-Glucosamine 6-phosphate (R01961, EC 2.7.1.1). Catalysed by hexokinase: Hex-A, 123703521.
N-Acetyl-D-galactosamine => N-Acetyl-alpha-D-galactosamine 1-phosphate. N-Acetyl-D-galactosamine + ATP <=> N-Acetyl-alpha-D-galactosamine 1-phosphate + ADP (R08967, EC 2.7.1.157). Catalysed by N-acetylgalactosamine kinase: Galk (123694463).

Name of this pathway: Biosynthesis of nucleotide sugars - Colias croceus (clouded yellow)
KEGG pathway ccrc01250
Class: Pathway map

Modules complete in this genome:
UDP-Glc biosynthesis, Glc => UDP-Glc (M00549)
UDP-Gal biosynthesis, Gal => UDP-Gal (M00554)
UDP-GlcNAc biosynthesis, eukaryotes, Fru-6P => UDP-GlcNAc (M00892)
GDP-L-Fuc biosynthesis, GDP-Man => GDP-L-Fuc (M01016)
UDP-GlcNAc biosynthesis, GlcNAc => UDP-GlcNAc (M01003)
GDP-Man biosynthesis, Man => GDP-Man (M01015)
GDP-Man biosynthesis, Fru-6P => GDP-Man (M01000)
